Amino sugar and nucleotide sugar metabolism in Saccharomyces cerevisiae S288C
Subsystem of Model Exported from COBRA Toolbox (hongzhonglu/yeast_GEM_multi_omics_analysis), a genome-scale metabolic model of Saccharomyces cerevisiae S288C. It holds 6 reactions and 7 genes.

1. chitin synthase
   UDP-N-acetyl-alpha-D-glucosamine => chitin + H+ + UDP  (cytoplasm)
   Genes: CHS3 or CHS2 or CHS1

2. phosphoacetylglucosamine mutase
   N-acetyl-D-glucosamine 6-phosphate <=> N-acetyl-alpha-D-glucosamine 1-phosphate  (cytoplasm)
   Genes: PCM1

3. phosphoglucosamine mutase
   alpha-D-glucosamine 1-phosphate <=> alpha-D-glucosamine 6-phosphate  (cytoplasm)
   Genes: PCM1

4. glucosamine-6-phosphate deaminase
   alpha-D-glucosamine 6-phosphate + H2O => ammonium + D-fructose 6-phosphate  (cytoplasm)

5. NADH:ferricytochrome-b5 oxidoreductase
   NADH + 2 Ferricytochrome b5 <=> H+ + NAD + 2 Ferrocytochrome b5  (cytoplasm)
   Genes: CBR1 or PGA3
   Note: added after new annotation (PR #142)

6. NADH-cytochrome b5 reductase 1 (EC 1.6.2.2) (Microsomal cytochrome b reductase) (P35)
   NADH + 2 Ferricytochrome b5 <=> H+ + NAD + 2 Ferrocytochrome b5  (cytoplasm)
   Genes: CBR1 or MCR1 or PGA3
   Note: added after new annotation (PR #142)

Genes: CHS3, CHS2, CHS1, PCM1, CBR1, PGA3, MCR1